A KEGG organism pathway
Organism: Salmonella enterica subsp. enterica serovar Newport USMARC-S3124.1 (Prokaryotes > Bacteria > Enterobacteria > Salmonella)
The steps and any description are KEGG's general ones. This genome's genes are matched to them by orthology.

Reaction sequence 1:
1) ADP => dADP. dADP + Thioredoxin disulfide + H2O <=> Thioredoxin + ADP (R02017, EC 1.17.4.1). Catalysed by ribonucleoside-diphosphate reductase alpha chain: SN31241_33820, SN31241_39000; ribonucleoside-diphosphate reductase beta chain: SN31241_33830, SN31241_39010.
2) dADP <=> dATP. ATP + dADP <=> ADP + dATP (R01137, EC 2.7.4.6). Catalysed by nucleoside-diphosphate kinase: SN31241_36320.
3) New starting compound: GDP => dGDP. dGDP + Thioredoxin disulfide + H2O <=> GDP + Thioredoxin (R02019, EC 1.17.4.1). Catalysed by ribonucleoside-diphosphate reductase alpha chain: SN31241_33820, SN31241_39000; ribonucleoside-diphosphate reductase beta chain: SN31241_33830, SN31241_39010.
4) dGDP <=> dGTP. ATP + dGDP <=> ADP + dGTP (R01857, EC 2.7.4.6). Catalysed by nucleoside-diphosphate kinase: SN31241_36320.
5) New starting compound: CDP => dCDP. dCDP + Thioredoxin disulfide + H2O <=> Thioredoxin + CDP (R02024, EC 1.17.4.1). Catalysed by ribonucleoside-diphosphate reductase alpha chain: SN31241_33820, SN31241_39000; ribonucleoside-diphosphate reductase beta chain: SN31241_33830, SN31241_39010.
6) dCDP <=> dCTP. ATP + dCDP <=> ADP + dCTP (R02326, EC 2.7.4.6). Catalysed by nucleoside-diphosphate kinase: SN31241_36320.
7) New starting compound: UDP <=> dUDP. dUDP + Thioredoxin disulfide + H2O <=> Thioredoxin + UDP (R02018, EC 1.17.4.1). Catalysed by ribonucleoside-diphosphate reductase alpha chain: SN31241_33820, SN31241_39000; ribonucleoside-diphosphate reductase beta chain: SN31241_33830, SN31241_39010.
8) dUDP <=> dUTP. ATP + dUDP <=> ADP + dUTP (R02331, EC 2.7.4.6). Catalysed by nucleoside-diphosphate kinase: SN31241_36320.

Reaction sequence 2:
1) UDP <=> dUDP. Reaction R02018 (SN31241_33820, SN31241_39000, SN31241_33830, SN31241_39010), as in step 7 of reaction sequence 1.
2) dUDP <=> dUTP. Reaction R02331 (SN31241_36320), as in step 8 of reaction sequence 1.
3) dUTP => dUMP. dUTP + H2O <=> dUMP + Diphosphate (R02100, EC 3.6.1.23). Catalysed by dUTP diphosphatase: SN31241_1480.
4) dUMP => dTMP. dUMP + 5,10-Methylenetetrahydrofolate <=> Dihydrofolate + dTMP (R02101, EC 2.1.1.45). Catalysed by thymidylate synthase: SN31241_41120.
5) dTMP => dTDP. ATP + dTMP <=> ADP + dTDP (R02094, EC 2.7.4.9). Catalysed by dTMP kinase: SN31241_22680.
6) dTDP <=> dTTP. ATP + dTDP <=> ADP + dTTP (R02093, EC 2.7.4.6). Catalysed by nucleoside-diphosphate kinase: SN31241_36320.

Reaction sequence 3:
1) IMP => Xanthosine 5'-phosphate. IMP + NAD+ + H2O <=> Xanthosine 5'-phosphate + NADH + H+ (R01130, EC 1.1.1.205). Catalysed by IMP dehydrogenase: SN31241_36160.
2) Xanthosine 5'-phosphate => GMP. ATP + Xanthosine 5'-phosphate + Ammonia <=> AMP + Diphosphate + GMP (R01230, EC 6.3.5.2). Catalysed by GMP synthase (glutamine-hydrolysing): SN31241_35430, SN31241_36150. Alternatively: ATP + Xanthosine 5'-phosphate + L-Glutamine + H2O <=> AMP + Diphosphate + GMP + L-Glutamate (R01231, EC 6.3.5.2). Catalysed by GMP synthase (glutamine-hydrolysing): SN31241_35430, SN31241_36150.
3) GMP <=> GDP. ATP + GMP <=> ADP + GDP (R00332, EC 2.7.4.8). Catalysed by guanylate kinase: SN31241_1370.
4) GDP <=> GTP. ATP + GDP <=> ADP + GTP (R00330, EC 2.7.4.6). Catalysed by nucleoside-diphosphate kinase: SN31241_36320.

Reaction sequence 4:
1) UMP <=> UDP. ATP + UMP <=> ADP + UDP (R00158, EC 2.7.4.22). Catalysed by uridylate kinase: SN31241_12120.
2) UDP <=> UTP. ATP + UDP <=> ADP + UTP (R00156, EC 2.7.4.6). Catalysed by nucleoside-diphosphate kinase: SN31241_36320.
3) UTP => CTP. ATP + UTP + Ammonia <=> ADP + Orthophosphate + CTP (R00571, EC 6.3.4.2). Catalysed by CTP synthase: SN31241_40570. Alternatively: ATP + UTP + L-Glutamine + H2O <=> ADP + Orthophosphate + CTP + L-Glutamate (R00573, EC 6.3.4.2). Catalysed by CTP synthase: SN31241_40570.
4) CTP <=> CDP. ATP + CDP <=> ADP + CTP (R00570, EC 2.7.4.6). Catalysed by nucleoside-diphosphate kinase: SN31241_36320.

Reaction sequence 5:
1) IMP => N6-(1,2-Dicarboxyethyl)-AMP. GTP + IMP + L-Aspartate <=> GDP + Orthophosphate + N6-(1,2-Dicarboxyethyl)-AMP (R01135, EC 6.3.4.4). Catalysed by adenylosuccinate synthase: SN31241_7520.
2) N6-(1,2-Dicarboxyethyl)-AMP => AMP. N6-(1,2-Dicarboxyethyl)-AMP <=> Fumarate + AMP (R01083, EC 4.3.2.2). Catalysed by adenylosuccinate lyase: SN31241_23000.
3) AMP <=> ADP. ATP + AMP <=> 2 ADP (R00127, EC 2.7.4.3). Catalysed by adenylate kinase: SN31241_14910.
4) ADP <=> ATP. ATP + NDP <=> ADP + Nucleoside triphosphate (R00331, EC 2.7.4.6). Catalysed by nucleoside-diphosphate kinase: SN31241_36320.

Reaction sequence 6 (genes listed for only part of it):
1) AMP => IMP. Reaction R00181. No gene is listed for this step.
2) IMP => Inosine. IMP + H2O <=> Inosine + Orthophosphate (R01126, EC 3.1.3.5, 3.1.3.-). Catalysed by 5'-nucleotidase: SN31241_16800; 5'/3'-nucleotidase: SN31241_40210; 5'-nucleotidase / UDP-sugar diphosphatase: SN31241_14990; GMP/IMP 5'-nucleotidase: SN31241_3910.
3) From the substrate of step 1: AMP => Adenosine. AMP + H2O <=> Adenosine + Orthophosphate (R00183, EC 3.1.3.5). Catalysed by 5'-nucleotidase: SN31241_16800; 5'/3'-nucleotidase: SN31241_40210; 5'-nucleotidase / UDP-sugar diphosphatase: SN31241_14990.
4) Adenosine => Inosine. Adenosine + H2O <=> Inosine + Ammonia (R01560, EC 3.5.4.4). Catalysed by adenosine deaminase: SN31241_25310; purine-nucleoside/S-methyl-5'-thioadenosine phosphorylase / adenosine deaminase: SN31241_37740.
5) Inosine <=> Hypoxanthine. Inosine + Orthophosphate <=> Hypoxanthine + alpha-D-Ribose 1-phosphate (R01863, EC 2.4.2.1). Catalysed by purine-nucleoside phosphorylase: SN31241_35270; purine-nucleoside phosphorylase: SN31241_9450; purine-nucleoside/S-methyl-5'-thioadenosine phosphorylase / adenosine deaminase: SN31241_37740; purine/pyrimidine-nucleoside phosphorylase: SN31241_13890.
6) Hypoxanthine => Xanthine. Reaction R01768 or R01769. No gene is listed for this step.
7) Xanthine => Urate. Reaction R02103 or R02107. No gene is listed for this step.

Reaction sequence 7 (genes listed for only part of it):
1) GMP => Guanosine. GMP + H2O <=> Guanosine + Orthophosphate (R01227, EC 3.1.3.5, 3.1.3.-). Catalysed by 5'-nucleotidase: SN31241_16800; 5'/3'-nucleotidase: SN31241_40210; 5'-nucleotidase / UDP-sugar diphosphatase: SN31241_14990; GMP/IMP 5'-nucleotidase: SN31241_3910.
2) Guanosine <=> Guanine. Guanosine + Orthophosphate <=> Guanine + alpha-D-Ribose 1-phosphate (R02147, EC 2.4.2.1). Catalysed by purine-nucleoside phosphorylase: SN31241_35270; purine-nucleoside phosphorylase: SN31241_9450; purine-nucleoside/S-methyl-5'-thioadenosine phosphorylase / adenosine deaminase: SN31241_37740; purine/pyrimidine-nucleoside phosphorylase: SN31241_13890.
3) Guanine => Xanthine. Reaction R01676. No gene is listed for this step.
4) Xanthine => Urate. Reaction R02103 or R02107. No gene is listed for this step.

Further reactions:
AMP => Adenine. AMP + H2O <=> Adenine + D-Ribose 5-phosphate (R00182, EC 3.2.2.4). Catalysed by AMP nucleosidase: SN31241_31070; pyrimidine/purine-5'-nucleotide nucleosidase: SN31241_40790.
Adenine <=> AMP. AMP + Diphosphate <=> Adenine + 5-Phospho-alpha-D-ribose 1-diphosphate (R00190, EC 2.4.2.7). Catalysed by adenine phosphoribosyltransferase: SN31241_14860.
Hypoxanthine => IMP. IMP + Diphosphate <=> Hypoxanthine + 5-Phospho-alpha-D-ribose 1-diphosphate (R01132, EC 2.4.2.8). Catalysed by hypoxanthine phosphoribosyltransferase: SN31241_11590.
GMP => IMP. IMP + Ammonia + NADP+ <=> GMP + NADPH + H+ (R01134, EC 1.7.1.7). Catalysed by GMP reductase: SN31241_11270.
dGTP => Deoxyguanosine. dGTP + H2O <=> Deoxyguanosine + Triphosphate (R01856, EC 3.1.5.1). Catalysed by dGTPase: SN31241_12020, SN31241_6880.
dGMP => Deoxyguanosine. dGMP + H2O <=> Deoxyguanosine + Orthophosphate (R01968, EC 3.1.3.5, 3.1.3.89). Catalysed by 5'-nucleotidase: SN31241_16800; 5'/3'-nucleotidase: SN31241_40210; 5'-deoxynucleotidase: SN31241_34370; 5'-nucleotidase / UDP-sugar diphosphatase: SN31241_14990.
Deoxyguanosine <=> Guanine. Deoxyguanosine + Orthophosphate <=> Guanine + 2-Deoxy-D-ribose 1-phosphate (R01969, EC 2.4.2.1). Catalysed by purine-nucleoside phosphorylase: SN31241_35270; purine-nucleoside phosphorylase: SN31241_9450.
Guanine => GMP. GMP + Diphosphate <=> Guanine + 5-Phospho-alpha-D-ribose 1-diphosphate (R01229, EC 2.4.2.22, 2.4.2.8). Catalysed by hypoxanthine phosphoribosyltransferase: SN31241_11590; xanthine phosphoribosyltransferase: SN31241_13140.
dGMP <=> dGDP. ATP + dGMP <=> ADP + dGDP (R02090, EC 2.7.4.8). Catalysed by guanylate kinase: SN31241_1370.
CMP => Cytosine. CMP + H2O <=> Cytosine + D-Ribose 5-phosphate (R00510, EC 3.2.2.10). Catalysed by pyrimidine/purine-5'-nucleotide nucleosidase: SN31241_40790.
Cytosine => Uracil. Cytosine + H2O <=> Uracil + Ammonia (R00974, EC 3.5.4.1). Catalysed by cytosine/creatinine deaminase: SN31241_44580.
Uracil => UMP. UMP + Diphosphate <=> Uracil + 5-Phospho-alpha-D-ribose 1-diphosphate (R00966, EC 2.4.2.9). Catalysed by uracil phosphoribosyltransferase: SN31241_36050.
UMP => Uridine. UMP + H2O <=> Uridine + Orthophosphate (R00963, EC 3.1.3.5, 3.1.3.-). Catalysed by 5'-nucleotidase: SN31241_16800; 5'/3'-nucleotidase: SN31241_40210; pyrimidine 5'-nucleotidase: SN31241_9330; 5'-nucleotidase / UDP-sugar diphosphatase: SN31241_14990.
Uridine => UMP. ATP + Uridine <=> ADP + UMP (R00964, EC 2.7.1.48). Catalysed by uridine kinase: SN31241_32290.
UMP => Uracil. UMP + H2O <=> Uracil + D-Ribose 5-phosphate (R12955, EC 3.2.2.10). Catalysed by pyrimidine/purine-5'-nucleotide nucleosidase: SN31241_40790.
Uridine => UMP. GTP + Uridine <=> GDP + UMP (R00968, EC 2.7.1.48). Catalysed by uridine kinase: SN31241_32290.
Uridine => Uracil. Uridine + H2O <=> Uracil + D-Ribose (R01080, EC 3.2.2.3, 3.2.2.8). Catalysed by pyrimidine-specific ribonucleoside hydrolase: SN31241_16670; non-specific riboncleoside hydrolase: SN31241_10310.
Uridine <=> Uracil. Uridine + Orthophosphate <=> Uracil + alpha-D-Ribose 1-phosphate (R01876, EC 2.4.2.2, 2.4.2.3). Catalysed by uridine phosphorylase: SN31241_47610; purine/pyrimidine-nucleoside phosphorylase: SN31241_13890.
CMP => Cytidine. CMP + H2O <=> Cytidine + Orthophosphate (R00511, EC 3.1.3.5, 3.1.3.-). Catalysed by 5'-nucleotidase: SN31241_16800; 5'/3'-nucleotidase: SN31241_40210; pyrimidine 5'-nucleotidase: SN31241_9330; 5'-nucleotidase / UDP-sugar diphosphatase: SN31241_14990.
Cytidine => CMP. ATP + Cytidine <=> ADP + CMP (R00513, EC 2.7.1.48). Catalysed by uridine kinase: SN31241_32290.
CMP <=> CDP. ATP + CMP <=> ADP + CDP (R00512, EC 2.7.4.25). Catalysed by CMP/dCMP kinase: SN31241_19930.
Cytidine => CMP. GTP + Cytidine <=> GDP + CMP (R00517, EC 2.7.1.48). Catalysed by uridine kinase: SN31241_32290.
Cytidine => Uridine. Cytidine + H2O <=> Uridine + Ammonia (R01878, EC 3.5.4.5). Catalysed by cytidine deaminase: SN31241_32950.
Cytidine => Cytosine. Cytidine + H2O <=> Cytosine + D-Ribose (R02137, EC 3.2.2.8). Catalysed by pyrimidine-specific ribonucleoside hydrolase: SN31241_16670; non-specific riboncleoside hydrolase: SN31241_10310.
Cytidine <=> Cytosine. Cytidine + Orthophosphate <=> Cytosine + alpha-D-Ribose 1-phosphate (R02296, EC 2.4.2.2). Catalysed by purine/pyrimidine-nucleoside phosphorylase: SN31241_13890.
dCTP => dCMP. dCTP + H2O <=> dCMP + Diphosphate (R01668, EC 3.6.1.65). Catalysed by (d)CTP diphosphatase: SN31241_23740.
dUMP => dUDP. ATP + dUMP <=> ADP + dUDP (R02098, EC 2.7.4.9). Catalysed by dTMP kinase: SN31241_22680.
dUMP => Deoxyuridine. dUMP + H2O <=> Deoxyuridine + Orthophosphate (R02102, EC 3.1.3.5, 3.1.3.89, 3.1.3.-). Catalysed by 5'-nucleotidase: SN31241_16800; 5'/3'-nucleotidase: SN31241_40210; 5'-deoxynucleotidase: SN31241_34370; pyrimidine 5'-nucleotidase: SN31241_9330; 5'-nucleotidase / UDP-sugar diphosphatase: SN31241_14990.
Deoxyuridine => dUMP. ATP + Deoxyuridine <=> ADP + dUMP (R02099, EC 2.7.1.21). Catalysed by thymidine kinase: SN31241_28330.
dCMP => Deoxycytidine. dCMP + H2O <=> Deoxycytidine + Orthophosphate (R01664, EC 3.1.3.5, 3.1.3.89, 3.1.3.-). Catalysed by 5'-nucleotidase: SN31241_16800; 5'/3'-nucleotidase: SN31241_40210; 5'-deoxynucleotidase: SN31241_34370; pyrimidine 5'-nucleotidase: SN31241_9330; 5'-nucleotidase / UDP-sugar diphosphatase: SN31241_14990.
dCMP <=> dCDP. ATP + dCMP <=> ADP + dCDP (R01665, EC 2.7.4.25). Catalysed by CMP/dCMP kinase: SN31241_19930.
Deoxycytidine => Deoxyuridine. Deoxycytidine + H2O <=> Deoxyuridine + Ammonia (R02485, EC 3.5.4.5). Catalysed by cytidine deaminase: SN31241_32950.
dCTP => dUTP. dCTP + H2O <=> dUTP + Ammonia (R02325, EC 3.5.4.13). Catalysed by dCTP deaminase: SN31241_32280.
dTMP => Thymidine. dTMP + H2O <=> Thymidine + Orthophosphate (R01569, EC 3.1.3.5, 3.1.3.89, 3.1.3.-). Catalysed by 5'-nucleotidase: SN31241_16800; 5'/3'-nucleotidase: SN31241_40210; 5'-deoxynucleotidase: SN31241_34370; pyrimidine 5'-nucleotidase: SN31241_9330; 5'-nucleotidase / UDP-sugar diphosphatase: SN31241_14990.
Thymidine => dTMP. ATP + Thymidine <=> ADP + dTMP (R01567, EC 2.7.1.21). Catalysed by thymidine kinase: SN31241_28330.
dTMP => Thymine. dTMP + H2O <=> Thymine + 2-Deoxy-D-ribose 1-phosphate (R12956, EC 3.2.2.10). Catalysed by pyrimidine/purine-5'-nucleotide nucleosidase: SN31241_40790.
Thymidine <=> Thymine. Thymidine + Orthophosphate <=> Thymine + 2-Deoxy-D-ribose 1-phosphate (R01570, EC 2.4.2.2, 2.4.2.4). Catalysed by thymidine phosphorylase: SN31241_9430; purine/pyrimidine-nucleoside phosphorylase: SN31241_13890.
dTTP => dTMP. dTTP + H2O <=> dTMP + Diphosphate (R11323, EC 3.6.1.9, 3.6.1.-). Catalysed by nucleoside triphosphate diphosphatase: SN31241_40580; nucleoside triphosphate pyrophosphatase: SN31241_44950.
Inosine <=> IMP. ATP + Inosine <=> ADP + IMP (R01131, EC 2.7.1.73). Catalysed by inosine kinase: SN31241_14950.
Adenosine <=> Adenine. Adenosine + Orthophosphate <=> Adenine + alpha-D-Ribose 1-phosphate (R01561, EC 2.4.2.1). Catalysed by purine-nucleoside phosphorylase: SN31241_35270; purine-nucleoside phosphorylase: SN31241_9450; purine-nucleoside/S-methyl-5'-thioadenosine phosphorylase / adenosine deaminase: SN31241_37740; purine/pyrimidine-nucleoside phosphorylase: SN31241_13890.
Xanthine => Xanthosine 5'-phosphate. Xanthosine 5'-phosphate + Diphosphate <=> Xanthine + 5-Phospho-alpha-D-ribose 1-diphosphate (R02142, EC 2.4.2.22, 2.4.2.8). Catalysed by hypoxanthine phosphoribosyltransferase: SN31241_11590; xanthine phosphoribosyltransferase: SN31241_13140.
Xanthosine 5'-phosphate => Xanthosine. Xanthosine 5'-phosphate + H2O <=> Xanthosine + Orthophosphate (R02719, EC 3.1.3.5). Catalysed by 5'-nucleotidase: SN31241_16800; 5'/3'-nucleotidase: SN31241_40210; 5'-nucleotidase / UDP-sugar diphosphatase: SN31241_14990.
Xanthosine <=> Xanthine. Xanthosine + Orthophosphate <=> Xanthine + alpha-D-Ribose 1-phosphate (R02297, EC 2.4.2.1). Catalysed by purine-nucleoside phosphorylase: SN31241_35270; purine-nucleoside phosphorylase: SN31241_9450; purine/pyrimidine-nucleoside phosphorylase: SN31241_13890.
ATP => AMP. ATP + H2O <=> AMP + Diphosphate (R00087, EC 3.6.1.9). Catalysed by nucleoside triphosphate diphosphatase: SN31241_40580.
ATP => dATP. ATP + Formate <=> dATP + CO2 + H2O (R11634, EC 1.1.98.6). Catalysed by ribonucleoside-triphosphate reductase (formate): SN31241_8220.
GTP => GMP. GTP + H2O <=> GMP + Diphosphate (R00426, EC 3.6.1.9). Catalysed by nucleoside triphosphate diphosphatase: SN31241_40580.
GTP => dGTP. GTP + Formate <=> dGTP + CO2 + H2O (R11633, EC 1.1.98.6). Catalysed by ribonucleoside-triphosphate reductase (formate): SN31241_8220.
UTP => UMP. UTP + H2O <=> UMP + Diphosphate (R00662, EC 3.6.1.9, 3.6.1.-). Catalysed by nucleoside triphosphate diphosphatase: SN31241_40580; nucleoside triphosphate pyrophosphatase: SN31241_44950; UTP pyrophosphatase: SN31241_43510.
UTP => dUTP. UTP + Formate <=> dUTP + CO2 + H2O (R11635, EC 1.1.98.6). Catalysed by ribonucleoside-triphosphate reductase (formate): SN31241_8220.
CTP => CMP. CTP + H2O <=> CMP + Diphosphate (R00515, EC 3.6.1.65, 3.6.1.9, 3.6.1.-). Catalysed by nucleoside triphosphate diphosphatase: SN31241_40580; nucleoside triphosphate pyrophosphatase: SN31241_44950; (d)CTP diphosphatase: SN31241_23740.
CTP => dCTP. CTP + Formate <=> dCTP + CO2 + H2O (R11636, EC 1.1.98.6). Catalysed by ribonucleoside-triphosphate reductase (formate): SN31241_8220.
Guanosine <=> GMP. ATP + Guanosine <=> ADP + GMP (R01228, EC 2.7.1.73). Catalysed by inosine kinase: SN31241_14950.
XTP => Xanthosine 5'-phosphate. XTP + H2O <=> Xanthosine 5'-phosphate + Diphosphate (R02720, EC 3.6.1.66). Catalysed by XTP/dITP diphosphohydrolase: SN31241_42260.
dIDP <=> dITP. ATP + dIDP <=> ADP + dITP (R03530, EC 2.7.4.6). Catalysed by nucleoside-diphosphate kinase: SN31241_36320.
dITP => 2'-Deoxyinosine 5'-phosphate. dITP + H2O <=> 2'-Deoxyinosine 5'-phosphate + Diphosphate (R03531, EC 3.6.1.66). Catalysed by XTP/dITP diphosphohydrolase: SN31241_42260.
2'-Deoxyinosine 5'-phosphate => Deoxyinosine. 2'-Deoxyinosine 5'-phosphate + H2O <=> Deoxyinosine + Orthophosphate (R12958, EC 3.1.3.5, 3.1.3.89). Catalysed by 5'-nucleotidase: SN31241_16800; 5'/3'-nucleotidase: SN31241_40210; 5'-deoxynucleotidase: SN31241_34370; 5'-nucleotidase / UDP-sugar diphosphatase: SN31241_14990.
Deoxyinosine <=> Hypoxanthine. Deoxyinosine + Orthophosphate <=> Hypoxanthine + 2-Deoxy-D-ribose 1-phosphate (R02748, EC 2.4.2.1). Catalysed by purine-nucleoside phosphorylase: SN31241_35270; purine-nucleoside phosphorylase: SN31241_9450.
XTP => XDP. XTP + H2O <=> XDP + Orthophosphate (R12589, EC 3.6.1.73). Catalysed by inosine/xanthosine triphosphatase: SN31241_9610.
ITP => IDP. ITP + H2O <=> IDP + Orthophosphate (R00719, EC 3.6.1.73). Catalysed by inosine/xanthosine triphosphatase: SN31241_9610.
IDP <=> ITP. ATP + IDP <=> ADP + ITP (R00722, EC 2.7.4.6). Catalysed by nucleoside-diphosphate kinase: SN31241_36320.
dAMP <=> dADP. ATP + dAMP <=> ADP + dADP (R01547, EC 2.7.4.3). Catalysed by adenylate kinase: SN31241_14910.
dAMP => Deoxyadenosine. dAMP + H2O <=> Deoxyadenosine + Orthophosphate (R02088, EC 3.1.3.5, 3.1.3.89). Catalysed by 5'-nucleotidase: SN31241_16800; 5'/3'-nucleotidase: SN31241_40210; 5'-deoxynucleotidase: SN31241_34370; 5'-nucleotidase / UDP-sugar diphosphatase: SN31241_14990.
Deoxyadenosine => Deoxyinosine. Deoxyadenosine + H2O <=> Deoxyinosine + Ammonia (R02556, EC 3.5.4.4). Catalysed by adenosine deaminase: SN31241_25310.
Deoxyadenosine <=> Adenine. Deoxyadenosine + Orthophosphate <=> Adenine + 2-Deoxy-D-ribose 1-phosphate (R02557, EC 2.4.2.1). Catalysed by purine-nucleoside phosphorylase: SN31241_35270; purine-nucleoside phosphorylase: SN31241_9450.

Name of this pathway: Nucleotide metabolism - Salmonella enterica subsp. enterica serovar Newport USMARC-S3124.1
KEGG pathway senn01232
Class: Pathway map

Modules complete in this genome:
Adenine ribonucleotide biosynthesis, IMP => ADP,ATP (M00049)
Guanine ribonucleotide biosynthesis, IMP => GDP,GTP (M00050)
Pyrimidine ribonucleotide biosynthesis, UMP => UDP/UTP,CDP/CTP (M00052)
Deoxyribonucleotide biosynthesis, ADP/GDP/CDP/UDP => dATP/dGTP/dCTP/dUTP (M00053)
Pyrimidine deoxyribonucleotide biosynthesis, UDP => dTTP (M00938)
